# Histidine metabolism - Methanococcus maripaludis C6
KEGG pathway mmx00340
Organism: Methanococcus maripaludis C6 (Prokaryotes > Archaea > Methanobacteriota > Methanococcus)
Projected from a reference pathway through KEGG orthologs, so not all of it need apply to this organism.
Class: Metabolism > Amino acid metabolism

## Histidine biosynthesis, PRPP => histidine (module M00026, partly present)
1) 5-Phospho-alpha-D-ribose 1-diphosphate <=> 1-(5-Phospho-D-ribosyl)-ATP. 1-(5-Phospho-D-ribosyl)-ATP + Diphosphate <=> ATP + 5-Phospho-alpha-D-ribose 1-diphosphate (R01071, EC 2.4.2.17). Catalysed by ATP phosphoribosyltransferase: MmarC6_1708.
2) 1-(5-Phospho-D-ribosyl)-ATP => Phosphoribosyl-AMP. 1-(5-Phospho-D-ribosyl)-ATP + H2O <=> Phosphoribosyl-AMP + Diphosphate (R04035, EC 3.6.1.31). Catalysed by phosphoribosyl-ATP pyrophosphohydrolase: MmarC6_0898.
3) Phosphoribosyl-AMP => 5-(5-Phospho-D-ribosylaminoformimino)-1-(5-phosphoribosyl)-imidazole-4-carboxamide. Phosphoribosyl-AMP + H2O <=> 5-(5-Phospho-D-ribosylaminoformimino)-1-(5-phosphoribosyl)-imidazole-4-carboxamide (R04037, EC 3.5.4.19). Catalysed by phosphoribosyl-AMP cyclohydrolase: MmarC6_0673.
4) 5-(5-Phospho-D-ribosylaminoformimino)-1-(5-phosphoribosyl)-imidazole-4-carboxamide <=> N-(5'-Phospho-D-1'-ribulosylformimino)-5-amino-1-(5''-phospho-D-ribosyl)-4-imidazolecarboxamide (R04640, EC 5.3.1.16). Catalysed by phosphoribosylformimino-5-aminoimidazole carboxamide ribotide isomerase: MmarC6_0493, MmarC6_0981.
5) N-(5'-Phospho-D-1'-ribulosylformimino)-5-amino-1-(5''-phospho-D-ribosyl)-4-imidazolecarboxamide => D-erythro-1-(Imidazol-4-yl)glycerol 3-phosphate. N-(5'-Phospho-D-1'-ribulosylformimino)-5-amino-1-(5''-phospho-D-ribosyl)-4-imidazolecarboxamide + L-Glutamine <=> D-erythro-1-(Imidazol-4-yl)glycerol 3-phosphate + 1-(5'-Phosphoribosyl)-5-amino-4-imidazolecarboxamide + L-Glutamate (R04558, EC 4.3.2.10). Catalysed by imidazole glycerol-phosphate synthase subunit HisF: MmarC6_0949; imidazole glycerol-phosphate synthase subunit HisH: MmarC6_0697.
6) D-erythro-1-(Imidazol-4-yl)glycerol 3-phosphate => 3-(Imidazol-4-yl)-2-oxopropyl phosphate. D-erythro-1-(Imidazol-4-yl)glycerol 3-phosphate <=> 3-(Imidazol-4-yl)-2-oxopropyl phosphate + H2O (R03457, EC 4.2.1.19). Catalysed by imidazoleglycerol-phosphate dehydratase: MmarC6_0344.
7) 3-(Imidazol-4-yl)-2-oxopropyl phosphate <=> L-Histidinol phosphate. L-Histidinol phosphate + 2-Oxoglutarate <=> 3-(Imidazol-4-yl)-2-oxopropyl phosphate + L-Glutamate (R03243, EC 2.6.1.9). Catalysed by histidinol-phosphate aminotransferase: MmarC6_1456.
8) L-Histidinol phosphate => L-Histidinol. Reaction R03013. No gene is listed for this step.
9) L-Histidinol => L-Histidinal. L-Histidinol + NAD+ <=> L-Histidinal + NADH + H+ (R03012, EC 1.1.1.23). Catalysed by histidinol dehydrogenase: MmarC6_1687.
10) L-Histidinal => L-Histidine. L-Histidinal + H2O + NAD+ <=> L-Histidine + NADH + H+ (R01163, EC 1.1.1.23). Catalysed by histidinol dehydrogenase: MmarC6_1687.
